One subsystem of Serinicoccus-marinus (paromita98/RECONSTRUCTION-OF-GENOME-SCALE-METABOLIC-MODEL), a genome-scale metabolic model of Serinicoccus marinus: 5 reactions and 3 genes.

1. Propanoate:CoA ligase (AMP-forming), EC 6.2.1.17
   ATP + CoA + Propionate => PPi + H+ + AMP + Propionyl-CoA  (cytosol)
   Genes: NZ_CP043808_1_2086131_2084245 or NZ_CP043808_1_3177678_3175936

2. ATP:propanoate adenylyltransferase, EC 6.2.1.17
   ATP + Propionate => PPi + Propionyladenylate  (cytosol)
   Genes: NZ_CP043808_1_2086131_2084245 or NZ_CP043808_1_3177678_3175936

3. Propionyladenylate:CoA propionyltransferase, EC 6.2.1.17
   CoA + Propionyladenylate => H+ + AMP + Propionyl-CoA  (cytosol)
   Genes: NZ_CP043808_1_2086131_2084245 or NZ_CP043808_1_3177678_3175936

4. 3-Hydroxypropionyl-CoA hydro-lyase, EC 4.2.1.17
   3-Hydroxypropanoyl-CoA <=> H2O + Acrylyl-CoA  (cytosol)

5. propanoyl-CoA:NADP+ 2-oxidoreductase, EC 1.3.1.84
   NADPH + Acrylyl-CoA => NADP + Propionyl-CoA  (cytosol)
   Genes: NZ_CP043808_1_1413204_1414136

Genes: NZ_CP043808_1_1413204_1414136, NZ_CP043808_1_2086131_2084245, NZ_CP043808_1_3177678_3175936

Subsystem: acrylate degradation II